A KEGG organism pathway
Organism: Pseudomonas aeruginosa PA38182 (Prokaryotes > Bacteria > other Gammaproteobacteria > Pseudomonas)
Derived from the reference map by orthology, which does not show that the pathway is active here.
Only part of this genome's gene assignments is listed here.

[Reactions]
  Geranoyl-CoA => 3-(4-Methylpent-3-en-1-yl)pent-2-enedioyl-CoA. ATP + Geranoyl-CoA + HCO3- <=> ADP + Orthophosphate + 3-(4-Methylpent-3-en-1-yl)pent-2-enedioyl-CoA (R03494, EC 6.4.1.5). Catalysed by geranyl-CoA carboxylase alpha subunit: atuF (BN889_03229); geranyl-CoA carboxylase beta subunit: atuC (BN889_03226).
  3-(4-Methylpent-3-en-1-yl)pent-2-enedioyl-CoA => 3-Hydroxy-3-(4-methylpent-3-en-1-yl)glutaryl-CoA. 3-Hydroxy-3-(4-methylpent-3-en-1-yl)glutaryl-CoA <=> 3-(4-Methylpent-3-en-1-yl)pent-2-enedioyl-CoA + H2O (R03493, EC 4.2.1.57). Catalysed by isohexenylglutaconyl-CoA hydratase: atuE (BN889_03228).
  3-Hydroxy-3-(4-methylpent-3-en-1-yl)glutaryl-CoA => 7-Methyl-3-oxo-6-octenoyl-CoA. 3-Hydroxy-3-(4-methylpent-3-en-1-yl)glutaryl-CoA <=> 7-Methyl-3-oxo-6-octenoyl-CoA + Acetate (R08090, EC 4.1.3.4). Catalysed by hydroxymethylglutaryl-CoA lyase: liuE (BN889_02189).
  7-Methyl-3-oxo-6-octenoyl-CoA => 5-Methylhex-4-enoyl-CoA. 7-Methyl-3-oxo-6-octenoyl-CoA + CoA <=> 5-Methylhex-4-enoyl-CoA + Acetyl-CoA (R08091, EC 2.3.1.16). Catalysed by acetyl-CoA acyltransferase: BN889_03284, fadA (BN889_03365), BN889_03835.
  (2E)-5-Methylhexa-2,4-dienoyl-CoA => 3-Hydroxy-5-methylhex-4-enoyl-CoA. (2E)-5-Methylhexa-2,4-dienoyl-CoA + H2O <=> 3-Hydroxy-5-methylhex-4-enoyl-CoA (R08093, EC 4.2.1.17). Catalysed by enoyl-CoA hydratase: BN889_01743, BN889_03975; 3-hydroxyacyl-CoA dehydrogenase / enoyl-CoA hydratase / 3-hydroxybutyryl-CoA epimerase: BN889_01861; 3-hydroxyacyl-CoA dehydrogenase / enoyl-CoA hydratase / 3-hydroxybutyryl-CoA epimerase / enoyl-CoA isomerase: fadB_1 (BN889_03366).
  3-Hydroxy-5-methylhex-4-enoyl-CoA => 5-Methyl-3-oxo-4-hexenoyl-CoA. 3-Hydroxy-5-methylhex-4-enoyl-CoA + NAD+ <=> 5-Methyl-3-oxo-4-hexenoyl-CoA + NADH + H+ (R08094, EC 1.1.1.35). Catalysed by 3-hydroxyacyl-CoA dehydrogenase / enoyl-CoA hydratase / 3-hydroxybutyryl-CoA epimerase: BN889_01861; 3-hydroxyacyl-CoA dehydrogenase / enoyl-CoA hydratase / 3-hydroxybutyryl-CoA epimerase / enoyl-CoA isomerase: fadB_1.
  5-Methyl-3-oxo-4-hexenoyl-CoA => 3-Methylcrotonyl-CoA. 5-Methyl-3-oxo-4-hexenoyl-CoA + CoA <=> 3-Methylcrotonyl-CoA + Acetyl-CoA (R08095, EC 2.3.1.16). Catalysed by acetyl-CoA acyltransferase: BN889_03284, fadA, BN889_03835.
  cis-2-Methyl-5-isopropylhexa-2,5-dienoyl-CoA => 3-Hydroxy-2,6-dimethyl-5-methylene-heptanoyl-CoA. cis-2-Methyl-5-isopropylhexa-2,5-dienoyl-CoA + H2O <=> 3-Hydroxy-2,6-dimethyl-5-methylene-heptanoyl-CoA (R06411, EC 4.2.1.17). Catalysed by enoyl-CoA hydratase: BN889_01743, BN889_03975; 3-hydroxyacyl-CoA dehydrogenase / enoyl-CoA hydratase / 3-hydroxybutyryl-CoA epimerase: BN889_01861; 3-hydroxyacyl-CoA dehydrogenase / enoyl-CoA hydratase / 3-hydroxybutyryl-CoA epimerase / enoyl-CoA isomerase: fadB_1.
  trans-2-Methyl-5-isopropylhexa-2,5-dienoyl-CoA => 3-Hydroxy-2,6-dimethyl-5-methylene-heptanoyl-CoA. trans-2-Methyl-5-isopropylhexa-2,5-dienoyl-CoA + H2O <=> 3-Hydroxy-2,6-dimethyl-5-methylene-heptanoyl-CoA (R06412, EC 4.2.1.17). Catalysed by enoyl-CoA hydratase: BN889_01743, BN889_03975; 3-hydroxyacyl-CoA dehydrogenase / enoyl-CoA hydratase / 3-hydroxybutyryl-CoA epimerase: BN889_01861; 3-hydroxyacyl-CoA dehydrogenase / enoyl-CoA hydratase / 3-hydroxybutyryl-CoA epimerase / enoyl-CoA isomerase: fadB_1.
  Links (R)-(+)-Citronellal and Citronellate. (R)-(+)-Citronellal + NAD+ + H2O <=> Citronellate + NADH + H+ (R08087, EC 1.2.1.-). Catalysed by citronellol/citronellal dehydrogenase: atuB (BN889_03225); citronellol/citronellal dehydrogenase: atuG (BN889_03230).
  Citronellate => Citronellyl-CoA. Citronellate + CoA + ATP <=> Citronellyl-CoA + AMP + Diphosphate (R08088, EC 6.2.1.-). Catalysed by citronellyl-CoA synthetase: atuH (BN889_03231).
  Citronellyl-CoA => Geranoyl-CoA. Citronellyl-CoA + Acceptor <=> Geranoyl-CoA + Reduced acceptor (R08089, EC 1.3.99.-). Catalysed by citronellyl-CoA dehydrogenase: atuD (BN889_03227).
  Links (S)-(-)-Citronellal and Citronellate. (S)-(-)-Citronellal + NAD+ + H2O <=> Citronellate + NADH + H+ (R08096, EC 1.2.1.-). Catalysed by citronellol/citronellal dehydrogenase: atuB; citronellol/citronellal dehydrogenase: atuG.
  Links beta-Citronellol and (R)-(+)-Citronellal. beta-Citronellol + NAD+ <=> (R)-(+)-Citronellal + NADH + H+ (R10125, EC 1.1.1.-). Catalysed by citronellol/citronellal dehydrogenase: atuB; citronellol/citronellal dehydrogenase: atuG.
  Links (-)-Citronellol and (S)-(-)-Citronellal. (-)-Citronellol + NAD+ <=> (S)-(-)-Citronellal + NADH + H+ (R10126, EC 1.1.1.-). Catalysed by citronellol/citronellal dehydrogenase: atuB; citronellol/citronellal dehydrogenase: atuG.

This pathway is Pinene, camphor and geraniol degradation - Pseudomonas aeruginosa PA38182.
KEGG pathway paeu00907
Class: Metabolism > Metabolism of terpenoids and polyketides
